EMBL GEMs Haemophilus sputorum CCUG 13788: Alternate Carbon Metabolism
Organism: Haemophilus sputorum CCUG 13788
68 reactions and 41 genes.
The model file names no subsystems; reactions are grouped by the subsystem or pathway that their identifiers have in BiGG, VMH, KEGG or MetaCyc, so a group may be only a fragment of its pathway.

reaction | equation | compartment | EC | gene rule | PMID
A5PISO: Arabinose-5-phosphate isomerase | D-Ribulose 5-phosphate ⇌ D-Arabinose 5-phosphate | cytosol | 5.3.1.13 | WP_010676235.1 | -
ACM6PH: N-acetylmuramate 6-phosphate hydrolase | N-acetylmuramate 6-phosphate + H2O → N-Acetyl-D-glucosamine 6-phosphate + D-Lactate | cytosol | 4.2.1.126 | WP_007525710.1 | -
AGDC: N-acetylglucosamine-6-phosphate deacetylase | N-Acetyl-D-glucosamine 6-phosphate + H2O → Acetate + D-Glucosamine 6-phosphate | cytosol | 3.5.1.25 | WP_007523330.1 | -
G6PDA: Glucosamine-6-phosphate deaminase | D-Glucosamine 6-phosphate + H2O → D-Fructose 6-phosphate + Ammonium | cytosol | 3.5.99.6 | WP_007523607.1 | -
F6PP: D-fructose 6-phosphate phosphatase | D-Fructose 6-phosphate + H2O → D-Fructose + Phosphate | cytosol | - | WP_010128223.1 | -
HEX7: Hexokinase (D-fructose:ATP) | ATP + D-Fructose → ADP + D-Fructose 6-phosphate + H+ | cytosol | 2.7.1.4 | WP_007523753.1 | -
XYLI2: Xylose isomerase | D-Glucose ⇌ D-Fructose | cytosol | 5.3.1.5 | - | -
AMANAPEr: N-acetylmannosamine 6-phosphate epimerase | N-Acetyl-D-mannosamine 6-phosphate ⇌ N-Acetyl-D-glucosamine 6-phosphate | cytosol | 5.1.3.9 | WP_010128193.1 | -
ACNML: N-Acetylneuraminate lyase | N-Acetylneuraminate → N-Acetyl-D-mannosamine + Pyruvate | cytosol | 4.1.3.3 | WP_007523599.1 | -
AMANK: N-acetyl-D-mannosamine kinase | N-Acetyl-D-mannosamine + ATP → N-Acetyl-D-mannosamine 6-phosphate + ADP + H+ | cytosol | 2.7.1.60 | WP_007523614.1 | -
ALCD1: Alcohol dehydrogenase (methanol) | Methanol + Nicotinamide adenine dinucleotide ⇌ Formaldehyde + H+ + Nicotinamide adenine dinucleotide - reduced | cytosol | 1.1.1.244 | WP_007524914.1 | -
ALCD19: Alcohol dehydrogenase (glycerol) | D-Glyceraldehyde + H+ + Nicotinamide adenine dinucleotide - reduced ⇌ Glycerol + Nicotinamide adenine dinucleotide | cytosol | 1.1.1.72 | WP_007526736.1 | -
GLYK: Glycerol kinase | ATP + Glycerol → ADP + Glycerol 3-phosphate + H+ | cytosol | 2.7.1.30 | - | -
G3PD2: Glycerol-3-phosphate dehydrogenase (NADP) | Glycerol 3-phosphate + Nicotinamide adenine dinucleotide phosphate ⇌ Dihydroxyacetone phosphate + H+ + Nicotinamide adenine dinucleotide phosphate - reduced | cytosol | 1.1.1.94 | WP_007526841.1 | -
FCLPA: L-fuculose 1-phosphate aldolase | L-Fuculose 1-phosphate ⇌ Dihydroxyacetone phosphate + L-Lactaldehyde | cytosol | 4.1.2.17 | WP_007526130.1 | -
TGBPA: Tagatose-bisphosphate aldolase | D-Tagatose 1,6-biphosphate ⇌ Dihydroxyacetone phosphate + Glyceraldehyde 3-phosphate | cytosol | 4.1.2.40 | - | -
LCADi: Lactaldehyde dehydrogenase | H2O + L-Lactaldehyde + Nicotinamide adenine dinucleotide → 2 H+ + L-Lactate + Nicotinamide adenine dinucleotide - reduced | cytosol | 1.2.1.22 | WP_007526342.1 or WP_007526736.1 | -
LCARS: Lacaldehyde reductase (S-propane-1,2-diol forming) | H+ + L-Lactaldehyde + Nicotinamide adenine dinucleotide - reduced ⇌ (S)-Propane-1,2-diol + Nicotinamide adenine dinucleotide | cytosol | 1.1.1.77 | WP_007526160.1 | -
G3PT: Glycerol-3-phosphatase | Glycerol 3-phosphate + H2O → Glycerol + Phosphate | cytosol | 3.1.3.21 | WP_010128223.1 | -
ARABDI: L-fucose isomerase | D Arabinose ⇌ D-Ribulose | cytosol | 5.3.1.3 | WP_007526145.1 or WP_029495171.1 | -
CDGUNPD: 3,5-cyclic-nucleotide phosphodiesterase | H2O + Cyclic diguanosine monophosphate → H+ + 5-Phosphoguanylyl(3->5)guanosine | cytosol | - | WP_007524863.1 or WP_007526899.1 | -
DC6PH: Diacetylchitobiose-6-phosphate hydrolase | Diacetylchitobiose-6-phosphate + H2O → N-Acetyl-D-glucosamine + N-Acetyl-D-glucosamine 6-phosphate | cytosol | - | - | -
FCI: L-fucose isomerase | L-Fucose ⇌ L-fuculose | cytosol | 5.3.1.3 | WP_007526145.1 | -
FCLK: L-fuculokinase | ATP + L-fuculose → ADP + L-Fuculose 1-phosphate + H+ | cytosol | 2.7.1.51 | WP_007526158.1 | -
FFSD: Beta-fructofuranosidase | H2O + Sucrose 6-phosphate → D-Fructose + D-Glucose 6-phosphate | cytosol | 3.2.1.26 | WP_010129388.1 | -
FRUK: Fructose-1-phosphate kinase | ATP + D-Fructose 1-phosphate → ADP + D-Fructose 1,6-bisphosphate + H+ | cytosol | 2.7.1.56 | WP_010129356.1 | -
GLTPD: Galactitol-1-phosphate dehydrogenase | Galactitol 1-phosphate + Nicotinamide adenine dinucleotide ⇌ H+ + Nicotinamide adenine dinucleotide - reduced + D-Tagatose 6-phosphate | cytosol | 1.1.1.251, 1.1.1. | - | -
PFK_2: Phosphofructokinase | ATP + D-Tagatose 6-phosphate → ADP + H+ + D-Tagatose 1,6-biphosphate | cytosol | 2.7.1.56 | WP_007523004.1 or WP_010129356.1 | -
HPYRI: Hydroxypyruvate isomerase | Hydroxypyruvate ⇌ 2-Hydroxy-3-oxopropanoate | cytosol | 5.3.1.22 | - | -
TRSARr: Tartronate semialdehyde reductase | 2-Hydroxy-3-oxopropanoate + H+ + Nicotinamide adenine dinucleotide - reduced ⇌ (R)-Glycerate + Nicotinamide adenine dinucleotide | cytosol | 1.1.1.60 | - | -
HPYRRx: Hydroxypyruvate reductase (NADH) | H+ + Hydroxypyruvate + Nicotinamide adenine dinucleotide - reduced → (R)-Glycerate + Nicotinamide adenine dinucleotide | cytosol | 1.1.1.81 | WP_007526636.1 | -
INOSR: Ketoinositol reductase | Myo-Inositol + Nicotinamide adenine dinucleotide phosphate ⇌ H+ + Nicotinamide adenine dinucleotide phosphate - reduced + 2-Inosose | cytosol | - | WP_007525806.1 | -
LACZ: B-galactosidase | H2O + Lactose → D-Galactose + D-Glucose | cytosol | 3.2.1.23 | WP_010129727.1 | -
GALKr: Galactokinase | ATP + D-Galactose ⇌ ADP + Alpha-D-Galactose 1-phosphate + H+ | cytosol | 2.7.1.6 | - | -
OBTFL: 2-Oxobutanoate formate lyase | 2-Oxobutanoate + Coenzyme A → Formate + Propanoyl-CoA | cytosol | 2.3.1.54 | WP_007524928.1 or WP_007526284.1 or (WP_007526284.1 and WP_010129957.1) or (WP_007524928.1 and WP_007526284.1 and WP_010129957.1) | -
POR3b: Pyruvate synthase | 2-Oxobutanoate + Coenzyme A + Ferredoxin (oxidized form 4:2) ⇌ CO2 + H+ + Propanoyl-CoA + Ferredoxin (reduced form 4:2) | cytosol | - | - | -
PTA2: Phosphate acetyltransferase | Phosphate + Propanoyl-CoA → Coenzyme A + Propanoyl phosphate | cytosol | 2.3.1.8 | WP_007523996.1 | -
PPAKr: Propionate kinase | ADP + Propanoyl phosphate ⇌ ATP + Propionate (n-C3:0) | cytosol | 2.7.2.15 | - | -
ACCOAL: Acetate-CoA ligase (ADP-forming) | ATP + Coenzyme A + Propionate (n-C3:0) → ADP + Phosphate + Propanoyl-CoA | cytosol | 6.2.1.13 | - | -
PGLYCP: Phosphoglycolate phosphatase | 2-Phosphoglycolate + H2O → Glycolate + Phosphate | cytosol | 3.1.3.18 | WP_007523670.1 | -
PMANM: Phosphomannomutase | D-Mannose 1-phosphate ⇌ D-Mannose 6-phosphate | cytosol | 5.4.2.8 | WP_010128115.1 | -
MN6PP: Mannose 6-phosphate phosphatase | H2O + D-Mannose 6-phosphate → D-Mannose + Phosphate | cytosol | - | WP_010128223.1 | -
HEX4: Hexokinase (D-mannose:ATP) | ATP + D-Mannose → ADP + H+ + D-Mannose 6-phosphate | cytosol | 2.7.1.7 | - | -
PPAAFDOR: Propanal:ferredoxin oxidoreductase | H2O + Propanal + Ferredoxin (oxidized form 4:2) → 3 H+ + Propionate (n-C3:0) + Ferredoxin (reduced form 4:2) | cytosol | - | - | -
PPM2: Phosphopentomutase 2 (deoxyribose) | 2-Deoxy-D-ribose 1-phosphate ⇌ 2-Deoxy-D-ribose 5-phosphate | cytosol | 5.4.2.7 | - | -
DRPA: Deoxyribose-phosphate aldolase | 2-Deoxy-D-ribose 5-phosphate → Acetaldehyde + Glyceraldehyde 3-phosphate | cytosol | 4.1.2.4 | WP_010130065.1 | -
SUCR: Sucrose hydrolyzing enzyme | H2O + Sucrose → D-Fructose + D-Glucose | cytosol | 3.2.1.48 | WP_010129388.1 | -
UACGALPpp: UDP-N-acetyl-D-galactosamine pyrophosphohydrolase (periplasm) | H2O + UDP-N-acetyl-D-galactosamine → N-Acetyl-D-galactosamine 1-phosphate + 2 H+ + UMP | periplasm | 3.6.1.45 | WP_010129833.1 | -
UACGAMPpp: UDP-N-acetyl-D-glucosamine pyrophosphohydrolase (periplasm) | H2O + UDP-N-acetyl-D-glucosamine → N-Acetyl-D-glucosamine 1-phosphate + 2 H+ + UMP | periplasm | 3.6.1.45 | WP_010129833.1 | -
ACGAM1PPpp: N-acetyl-D-glucosamine 1-phosphatase (periplasm) | N-Acetyl-D-glucosamine 1-phosphate + H2O → N-Acetyl-D-glucosamine + Phosphate | periplasm | 3.1.3.10 | - | -
UDPG4E: UDPglucose 4-epimerase | UDPglucose ⇌ UDPgalactose | cytosol | 5.1.3.2 | WP_007523667.1 | -
UDPGALPpp: UDPgalactose pyrophosphohydrolase | H2O + UDPgalactose → Alpha-D-Galactose 1-phosphate + 2 H+ + UMP | periplasm | 3.6.1.45 | WP_010129833.1 | -
GAL1PPpp: D-galactose 1-phosphatase | Alpha-D-Galactose 1-phosphate + H2O → D-Galactose + Phosphate | periplasm | 3.1.3.94 | WP_007523858.1 | -
UDPGPpp: UDPglucose pyrophosphohydrolase | H2O + UDPglucose → D-Glucose 1-phosphate + 2 H+ + UMP | periplasm | 3.6.1.9 | WP_010129833.1 | -
UGLCURPpp: UDP-D-glucuronate pyrophosphohydrolase (periplasm) | H2O + UDP-D-glucuronate → D-Glucuronate 1-phosphate + 2 H+ + UMP | periplasm | - | WP_010129833.1 | -
XYLK2: L-xylulokinase | ATP + L-Xylulose → ADP + H+ + L-Xylulose 5-phosphate | cytosol | 2.7.1.53 | WP_007526221.1 | -
X5PL3E: L-xylulose 5-phosphate 3-epimerase | L-Xylulose 5-phosphate → L-Ribulose 5-phosphate | cytosol | 5.1.3.22 | WP_010676246.1 or WP_010676247.1 | -
RBP4E: L-ribulose-phosphate 4-epimerase | L-Ribulose 5-phosphate ⇌ D-Xylulose 5-phosphate | cytosol | 5.1.3.4 | WP_010676246.1 | -
AMALT1: Amylomaltase (maltotriose) | Maltose + Maltotriose → D-Glucose + Maltotetraose | cytosol | 2.4.1.25 | WP_007524529.1 | -
AMALT2: Amylomaltase (maltotetraose) | Maltose + Maltotetraose → D-Glucose + Maltopentaose | cytosol | 2.4.1.25 | WP_007524529.1 | -
AMALT3: Amylomaltase (maltopentaose) | Maltose + Maltopentaose → D-Glucose + Maltohexaose | cytosol | 2.4.1.25 | WP_007524529.1 | -
AMALT4: Amylomaltase (maltohexaose) | Maltose + Maltohexaose → D-Glucose + Maltoheptaose | cytosol | 2.4.1.25 | WP_007524529.1 | -
MLTP3: Maltodextrin phosphorylase (maltoheptaose) | Maltoheptaose + Phosphate ⇌ D-Glucose 1-phosphate + Maltohexaose | cytosol | 2.4.1.1 | WP_010130034.1 | -
MLTP1: Maltodextrin phosphorylase (maltopentaose) | Maltopentaose + Phosphate ⇌ D-Glucose 1-phosphate + Maltotetraose | cytosol | 2.4.1.1 | WP_010130034.1 | -
MLTP2: Maltodextrin phosphorylase (maltohexaose) | Maltohexaose + Phosphate ⇌ D-Glucose 1-phosphate + Maltopentaose | cytosol | 2.4.1.1 | WP_010130034.1 | -
MLTG2: Maltodextrin glucosidase (maltotetraose) | H2O + Maltotetraose → D-Glucose + Maltotriose | cytosol | - | - | -
R5PP: Ribose 5-phosphate phosphatase | H2O + Alpha-D-Ribose 5-phosphate → Phosphate + D-Ribose | cytosol | - | WP_010128223.1 | -
RBK: Ribokinase | ATP + D-Ribose → ADP + H+ + Alpha-D-Ribose 5-phosphate | cytosol | 2.7.1.15 | - | -

Genes: WP_010676235.1, WP_007525710.1, WP_007523599.1, WP_007523330.1, WP_007524914.1, WP_007526736.1, WP_007524529.1, WP_010128193.1, WP_007523614.1, WP_007526145.1, WP_029495171.1, WP_007524863.1, WP_007526899.1, WP_010130065.1, WP_010128223.1, WP_007526158.1, WP_007526130.1, WP_010129388.1, WP_010129356.1, WP_007526841.1, WP_007523607.1, WP_007523858.1, WP_007523753.1, WP_007526636.1, WP_007525806.1, WP_010129727.1, WP_007526342.1, WP_007526160.1, WP_010130034.1, WP_007524928.1, WP_007526284.1, WP_010129957.1, WP_007523004.1, WP_007523670.1, WP_010128115.1, WP_007523996.1, WP_010676246.1, WP_010129833.1, WP_007523667.1, WP_010676247.1, WP_007526221.1